One subsystem of AGORA2 Escherichia coli 53638, a genome-scale metabolic model of Escherichia coli 53638, version 2.01: 31 reactions and 36 genes.

1. acyl-CoA dehydrogenase (Isobutiryl-CoA), EC 1.3.8.1
   2 isobutyryl-CoA(4-) + O2 -> 2 2-Methylprop-2-enoyl-CoA + 2 H2O  (cytosol)
   Genes: EC53638_RS05295

2. (2S)-alpha-Leucine 2,3-aminomutase
   L-leucine <-> (3R)-beta-Leucine  (cytosol)
   Genes: EC53638_RS18400

3. dihydroxy-acid dehydratase (2,3-dihydroxy-3-methylbutanoate), EC 4.2.1.9
   (R)-2,3-Dihydroxy-3-methylbutanoate -> 3-methyl-2-oxobutanoate + H2O  (cytosol)
   Genes: 344610.7.2424.peg

4. 3-methyl-2-oxobutanoate synthase, EC 2.3.3.13, 4.1.3.12
   3-Carboxy-3-hydroxy-4-methylpentanoate + CoA + H+ <-> 3-methyl-2-oxobutanoate + Acetyl-CoA + H2O  (cytosol)
   Genes: 344610.7.1665.peg

5. Valine Transaminase, EC 2.6.1.42, 2.6.1.6
   2-Oxoglutarate + L-valine <-> 3-methyl-2-oxobutanoate + L-glutamate  (cytosol)
   Genes: 344610.7.2425_18.peg

6. Valine-pyruvate aminotransferase, reversible, EC 2.6.1.66
   Pyruvate + L-valine <-> 3-methyl-2-oxobutanoate + L-alanine  (cytosol)
   Genes: 344610.7.2640.peg

7. Isoleucine Transaminase, EC 2.6.1.42
   2-Oxoglutarate + L-isoleucine <-> 3-methyl-2-oxopentanoate + L-glutamate  (cytosol)
   Genes: 344610.7.2425_18.peg

8. 2-oxoisovalerate dehydrogenase (acylating; 3-methyl-2-oxopentanoate), EC 1.2.1.25
   3-methyl-2-oxopentanoate + CoA + NAD+ -> 2-methylbutanoyl-CoA(4-) + CO2 + NADH  (cytosol)

9. (S)-2-methylbutanoyl-CoA:oxygen 2,3-oxidoreductase, EC 1.3.8.1
   2 2-methylbutanoyl-CoA(4-) + O2 -> 2 2-methylcrotonoyl-CoA(4-) + 2 H2O  (cytosol)
   Genes: EC53638_RS05295

10. Leucine Transaminase, EC 2.6.1.42, 2.6.1.6, 2.6.1.67
   2-Oxoglutarate + L-leucine <-> 4-methyl-2-oxopentanoate + L-glutamate  (cytosol)
   Genes: 344610.7.2425_18.peg

11. 2-oxoisovalerate dehydrogenase (acylating; 4-methyl-2-oxopentaoate), EC 1.2.1.25
   4-methyl-2-oxopentanoate + CoA + NAD+ <-> CO2 + Isovaleryl-CoA + NADH  (cytosol)

12. 3 hydroxyisobutyrate dehydrogenase, EC 1.1.1.31
   3-hydroxy-2-methylpropanoate + NAD+ -> 2-methyl-3-oxopropanoate + H+ + NADH  (cytosol)
   Genes: EC53638_RS09895 or EC53638_RS18040

13. (2R,3S)-3-methylmalate:NAD+ oxidoreductase
   D-erythro-3-Methylmalate + NAD+ -> 2-Oxobutanoate + CO2 + NADH  (cytosol)
   Genes: 344610.7.1666.peg

14. (S)-2-Aceto-2-hydroxybutanoate pyruvate-lyase (carboxylating), EC 2.2.1.6
   2-Oxobutanoate + Hydroxy ethyl Thiamin diphosphate <-> (S)-2-Aceto-2-hydroxybutanoate + Thiamine diphosphate  (cytosol)
   Genes: 344610.7.1659_7.peg or 344610.7.1660_6.peg or 344610.7.2426_7.peg or 344610.7.2427_6.peg or 344610.7.2527_6.peg or 344610.7.2528_7.peg

15. (S)-2-Aceto-2-hydroxybutanoate isomerase, EC 1.1.1.86, 5.4.99.3
   (S)-2-Aceto-2-hydroxybutanoate <-> (R)-3-Hydroxy-3-methyl-2-oxopentanoate  (cytosol)
   Genes: (WP_001300648.1 or EC53638_RS10265) or (WP_001300648.1 or EC53638_RS10265)

16. (R)-2,3-Dihydroxy-3-methylpentanoate:NADP+ oxidoreductase, EC 1.1.1.86
   (R)-2,3-Dihydroxy-3-methylpentanoate + NADP+ <-> (R)-3-Hydroxy-3-methyl-2-oxopentanoate + H+ + NADPH  (cytosol)
   Genes: (EC53638_RS10265 or WP_001300648.1) or (EC53638_RS10265 or WP_001300648.1)

17. ketol-acid reductoisomerase (2-Acetolactate), EC 1.1.1.86
   (S)-2-Aceto-2-hydroxybutanoate + H+ + NADPH <-> (R)-2,3-Dihydroxy-3-methylpentanoate + NADP+  (cytosol)
   Genes: 344610.7.2421.peg

18. Dihydroxy-acid dehydratase (2,3-dihydroxy-3-methylpentanoate), EC 4.2.1.9
   (R)-2,3-Dihydroxy-3-methylpentanoate -> 3-methyl-2-oxopentanoate + H2O  (cytosol)
   Genes: 344610.7.2424.peg

19. pyruvatethiamin diphosphate acetaldehydetransferase, EC 2.2.1.6
   H+ + Pyruvate + Thiamine diphosphate -> CO2 + Hydroxy ethyl Thiamin diphosphate  (cytosol)
   Genes: ((EC53638_RS10840 or EC53638_RS10290 or WP_001300383.1 or EC53638_RS06455) and (EC53638_RS10295 or EC53638_RS10835 or EC53638_RS06460)) or (EC53638_RS06275 or WP_000003820.1)

20. 2-Acetolactate pyruvate-lyase (carboxylating), EC 2.2.1.6
   (S)-2-Acetolactate + Thiamine diphosphate <-> Hydroxy ethyl Thiamin diphosphate + Pyruvate  (cytosol)
   Genes: 344610.7.1659_7.peg or 344610.7.1660_6.peg or 344610.7.2426_7.peg or 344610.7.2427_6.peg or 344610.7.2527_6.peg or 344610.7.2528_7.peg

21. Lipoamide synthase, EC 1.2.4.1
   S-Acetyldihydrolipoamide + Thiamine diphosphate -> Hydroxy ethyl Thiamin diphosphate + lipoamide  (cytosol)
   Genes: EC53638_RS06275 or WP_000003820.1

22. 3-isopropylmalate dehydrogenase (EC 1.1.1.85)
   3-Carboxy-2-hydroxy-4-methylpentanoate + NAD+ <-> 3-Carboxy-4-methyl-2-oxopentanoate + H+ + NADH  (cytosol)
   Genes: 344610.7.1666.peg

23. 2-Oxo-4-methyl-3-carboxypentanoate decarboxylation, EC 1.1.1.85
   3-Carboxy-4-methyl-2-oxopentanoate + H+ -> 4-methyl-2-oxopentanoate + CO2  (cytosol)

24. 3-isopropylmalate dehydratase, EC 4.2.1.33
   3-Carboxy-2-hydroxy-4-methylpentanoate <-> 2-Isopropylmaleate + H2O  (cytosol)
   Genes: 344610.7.1667_15.peg or 344610.7.1668_16.peg

25. 2-isopropylmalate hydratase, EC 4.2.1.33
   2-Isopropylmaleate + H2O <-> 3-Carboxy-3-hydroxy-4-methylpentanoate  (cytosol)
   Genes: 344610.7.1667_15.peg or 344610.7.1668_16.peg

26. ketol-acid reductoisomerase (2,3-dihydroxy-3-methylbutanoate), EC 1.1.1.86
   (R)-2,3-Dihydroxy-3-methylbutanoate + NADP+ <-> (S)-2-Acetolactate + H+ + NADPH  (cytosol)
   Genes: 344610.7.2421.peg

27. (S)-2-Acetolactate isomerase, EC 5.4.99.3, 1.1.1.86
   (S)-2-Acetolactate <-> 2-Oxo-3-hydroxyisovalerate  (cytosol)
   Genes: 344610.7.2421.peg

28. ketol-acid reductoisomerase (2,3-dihydroxy-3-methylbutanoate), EC 1.1.1.86
   (R)-2,3-Dihydroxy-3-methylbutanoate + NADP+ <-> 2-Oxo-3-hydroxyisovalerate + H+ + NADPH  (cytosol)
   Genes: 344610.7.2421.peg

29. 2-Methylacetyl-CoA thiolase, EC 2.3.1.16
   2-methylacetoacetyl-CoA(4-) + CoA -> Acetyl-CoA + Propanoyl-CoA  (cytosol)
   Genes: EC53638_RS18035 or EC53638_RS09900 or EC53638_RS19005 or WP_000531942.1 or WP_000438732.1

30. Methylmalonyl Coenzyme A Decarboxylase, EC 4.1.1.9
   H+ + (S)-methylmalonyl-CoA(5-) -> CO2 + Propanoyl-CoA  (cytosol)
   Genes: WP_000122080.1 or EC53638_RS14915

31. (2R,3S)-2-methylmalyl-CoA hydro-lyase (2-methylfumaryl-CoA-forming)
   L-erythro-3-Methylmalyl-CoA <-> H2O + H+ + Mesaconyl-CoA  (cytosol)
   Genes: EC53638_RS09895 or EC53638_RS18040

Subsystem: Valine, leucine, and isoleucine metabolism